Lactobacillus delbrueckii subsp. delbrueckii strain KCTC 13731 (Tjmoutinho/Lactobacillus): D-Glutamine and D-glutamate metabolism
Organism: Lactobacillus delbrueckii subsp. delbrueckii
3 reactions and 3 genes.
The model file names no subsystems; reactions are grouped by the subsystem or pathway that their identifiers have in BiGG, VMH, KEGG or MetaCyc, so a group may be only a fragment of its pathway.

- L-Glutamate <=> D-Glutamate in the cytosol. glutamate racemase (EC 5.1.1.3), encoded by 83684_._5_._peg_._444 or 83684_._5_._peg_._1005.
- ATP + D-Glutamate + UDP-N-acetylmuramoyl-L-alanine => ADP + Phosphate + H+ + UDP-N-acetylmuramoyl-L-alanyl-D-glutamate in the cytosol. UDP-N-acetylmuramoyl-L-alanine:D-glutamate ligase(ADP-forming) (EC 6.3.2.9), encoded by 83684_._5_._peg_._668.
- ATP + L-Alanine + UDP-MurNAc => ADP + Phosphate + H+ + UDP-N-acetylmuramoyl-L-alanine in the cytosol. UDP-N-acetylmuramate:L-alanine ligase (ADP-forming) (EC 6.3.2.8), no gene assigned.

Genes: 83684_._5_._peg_._668, 83684_._5_._peg_._444, 83684_._5_._peg_._1005